L-threonine degradation III (to methylglyoxal) in an organism or community that the file does not name
Subsystem of L_lactis_310 (DriesClose/Validation-PaRMMoSaHN), a genome-scale metabolic model of an organism or community that the file does not name. It holds 5 reactions and 2 genes.

1. L-Threonine:NAD+ oxidoreductase (rxn01068_c0), EC 1.1.1.103
   NAD + L-Threonine -> H+ + NADH + L-2-Amino-acetoacetate  (cytosol)
   Genes: MAHDIM_12250

2. Tyramine:oxygen oxidoreductase(deaminating)(flavin-containing) (rxn01715_c0), EC 1.4.3.4, 1.4.3.9
   H2O + O2 + Tyramine -> NH3 + H2O2 + 4-Hydroxyphenylacetaldehyde  (cytosol)
   Genes: MAHDIM_01715

3. Aminoacetone:oxygen oxidoreductase(deaminating)(flavin-containing) (rxn01833_c0), EC 1.4.3.4, 1.4.3.9
   H2O + O2 + Aminoacetone -> NH3 + H2O2 + 2-Oxopropanal  (cytosol)
   Genes: MAHDIM_01715

4. Phenethylamine:oxygen oxidoreductase (deaminating) (rxn01903_c0), EC 1.4.3.4, 1.4.3.9
   H2O + O2 + Phenethylamine -> NH3 + H2O2 + alpha-Tolualdehyde  (cytosol)
   Genes: MAHDIM_01715

5. 4-(2-Aminoethyl)-1,2-benzenediol:oxygen oxidoreductase(deaminating)(flavin-containing) (rxn02993_c0), EC 1.4.3.4, 1.4.3.9
   H2O + O2 + Dopamine -> NH3 + H2O2 + Protocatechuatealdehyde  (cytosol)
   Genes: MAHDIM_01715